LPL_RA6 (Devlin-Moyer/macaw): Phosphonate and phosphinate metabolism
Organism: Lactiplantibacillus plantarum WCFS1
5 reactions and 37 genes.

- Pyruvate + 2-Aminoethylphosphonate <-> L-Alanine + Phosphonoacetaldehyde in the system. (2-Aminoethyl)phosphonate:pyruvate aminotransferase (EC 2.6.1.37), encoded by lp_0710.
- H2O + Phosphonoacetaldehyde <-> Orthophosphate + Acetaldehyde in the system. 2-Phosphonoacetaldehyde phosphonohydrolase (EC 3.11.1.1), encoded by lp_0711.
- Acetyl-CoA + Demethylphosphinothricin <-> CoA + N-Acetyldemethylphosphinothricin in the system. acetyl-CoA:demethylphosphinothricin N-acetyltransferase (EC 2.3.1.183), encoded by lp_3187.
- Acetyl-CoA + L-Phosphinothricin <-> CoA + N-Acetylphosphinothricin in the system. acetyl-CoA:phosphinothricin N-acetyltransferase (EC 2.3.1.183), encoded by lp_3187.
- ATP + Methylphosphonate -> Adenine + alpha-D-Ribose 1-methylphosphonate 5-triphosphate in the system. ATP:methylphosphonate 5-triphosphoribosyltransferase (EC 2.7.8.37), encoded by lp_0149 or lp_2110 or lp_1871 or lp_0803 or lp_2499 or lp_1265 or lp_3000 or lp_3211 or lp_2823 or lp_0723 or lp_2352 or lp_2739 or lp_2313 or lp_1393 or lp_2912 or lp_0218 or lp_1264 or lp_1744 or lp_1607 or lp_0878 or lp_1074 or lp_0215 or lp_2525 or lp_0773 or lp_0714 or lp_0368 or lp_1073 or lp_1364 or lp_0100 or lp_0318 or lp_1324 or lp_0299 or lp_2076 or lp_2915.

Genes: lp_0711, lp_0710, lp_3187, lp_0149, lp_2110, lp_1871, lp_0803, lp_2499, lp_1265, lp_3000, lp_3211, lp_2823, lp_0723, lp_2352, lp_2739, lp_2313, lp_1393, lp_2912, lp_0218, lp_1264, lp_1744, lp_1607, lp_0878, lp_1074, lp_0215, lp_2525, lp_0773, lp_0714, lp_0368, lp_1073, lp_1364, lp_0100, lp_0318, lp_1324, lp_0299, lp_2076, lp_2915